4-toluenecarboxylate degradation in an organism or community that the file does not name
Subsystem of metacyc_16_0_correct_with_REVERSE (sthiele/pyasp), a genome-scale metabolic model of an organism or community that the file does not name. It holds 3 reactions.
The model file names no subsystems; reactions are grouped by the subsystem or pathway that their identifiers have in BiGG, VMH, KEGG or MetaCyc, so a group may be only a fragment of its pathway.

reaction | equation | compartment | EC | gene rule | PMID
COLCYD-RXN | 4-carboxybenzyl alcohol: C8H7O3 + NAD+: C21H26N7O14P2 ⇌ H+: H + 4-carboxybenzaldehyde: C8H5O3 + NADH: C21H27N7O14P2 | CCO-CYTOSOL | - | - | -
TCCOL-RXN | H+: H + 4-toluenecarboxylate: C8H7O2 + oxygen: O2 + NADH: C21H27N7O14P2 → 4-carboxybenzyl alcohol: C8H7O3 + H2O: H2O + NAD+: C21H26N7O14P2 | CCO-CYTOSOL | - | - | -
CYDTER-RXN | 4-carboxybenzaldehyde: C8H5O3 + NAD+: C21H26N7O14P2 + H2O: H2O ⇌ 2 H+: H + terephthalate: C8H4O4 + NADH: C21H27N7O14P2 | CCO-CYTOSOL | - | - | -